Cardiolipin Biosynthesis CL(20:3(11Z,14Z,17Z)/14:0/18:0/22:6(4Z,7Z,10Z,13Z,16Z,19Z)) (SMP0229038)

Organism: Homo sapiens
Category: Metabolite Pathway / Metabolic

Summary
Cardiolipin (CL) is an important component of the inner mitochondrial membrane where it constitutes about 20% of the total lipid composition. It is essential for the optimal function of numerous enzymes that are involved in mitochondrial energy metabolism (Wikipedia). Cardiolipin biosynthesis occurs mainly in the mitochondria, but there also exists an alternative synthesis route for CDP-diacylglycerol that takes place in the endoplasmic reticulum. This second route may supplement this pathway. All membrane-localized enzymes are coloured dark green in the image. First, dihydroxyacetone phosphate (or glycerone phosphate) from glycolysis is used by the cytosolic enzyme glycerol-3-phosphate dehydrogenase [NAD(+)] to synthesize sn-glycerol 3-phosphate. Second, the mitochondrial outer membrane enzyme glycerol-3-phosphate acyltransferase esterifies an acyl-group to the sn-1 position of sn-glycerol 3-phosphate to form 1-acyl-sn-glycerol 3-phosphate (lysophosphatidic acid or LPA). Third, the enzyme 1-acyl-sn-glycerol-3-phosphate acyltransferase converts LPA into phosphatidic acid (PA or 1,2-diacyl-sn-glycerol 3-phosphate) by esterifying an acyl-group to the sn-2 position of the glycerol backbone. PA is then transferred to the inner mitochondrial membrane to continue cardiolipin synthesis. Fourth, magnesium-dependent phosphatidate cytidylyltransferase catalyzes the conversion of PA into CDP-diacylglycerol. Fifth, CDP-diacylglycerol--glycerol-3-phosphate 3-phosphatidyltransferase synthesizes phosphatidylglycerophosphate (PGP). Sixth, phosphatidylglycerophosphatase and protein-tyrosine phosphatase dephosphorylates PGP to form phosphatidylglycerol (PG). Last, cardiolipin synthase catalyzes the synthesis of cardiolipin by transferring a phosphatidyl group from a second CDP-diacylglycerol to PG. It requires a divalent metal cation cofactor.

Proteins
Glycerol-3-phosphate dehydrogenase [NAD(+)], cytoplasmic (GPD1, P21695); 1-Acyl-sn-glycerol-3-phosphate acyltransferase epsilon (AGPAT5, Q9NUQ2); Phosphatidate cytidylyltransferase 2 (CDS2, O95674); CDP-diacylglycerol--glycerol-3-phosphate 3-phosphatidyltransferase, mitochondrial (PGS1, Q32NB8); Phosphatidylglycerophosphatase and protein-tyrosine phosphatase 1 (PTPMT1, Q8WUK0); Cardiolipin synthase (CRLS1, Q9UJA2); Glycerol-3-phosphate acyltransferase

Genes in the diagram
GPAM

Metabolites
CDP-DG(18:0/22:6(4Z,7Z,10Z,13Z,16Z,19Z)); Coenzyme A; Cytidine monophosphate; Cytidine triphosphate; Dihydroxyacetone phosphate; Eicosatrienoyl-CoA; Glycerol 3-phosphate; Hydrogen Ion; NAD; NADH; PG(16:0/16:0); Phosphate; Pyrophosphate; Tetradecanoyl-CoA ; Water

Reactions among these elements
1. Dihydroxyacetone phosphate + NADH => Glycerol 3-phosphate + NAD; catalysed by Glycerol-3-phosphate dehydrogenase [NAD(+)], cytoplasmic (GPD1)

References
PMID 16678169, PMID 21173190, PMID 22409430, PMID 16460752, PMID 24549054, PMID 7772607, PMID 14702039, PMID 17974005